-alaninebiosynthesisII in an organism or community that the file does not name
Subsystem of PlantCoreMetabolism v2.0.0 (cropsinsilico/tissue-specific-FBA-models), a genome-scale metabolic model of an organism or community that the file does not name. It holds 4 reactions.

- PROPIONYL-COA + NAD -> ACRYLYL-COA + NADH + H+ in the peroxisome. PROPCOASYN-RXN:NIL (EC 1.3.99.3), no gene assigned.
- 3-HYDROXY-PROPIONYL-COA <-> H2O + ACRYLYL-COA + 4 H+ in the peroxisome. RXN-6383:NIL (EC 4.2.1.17), no gene assigned.
- H2O + 3-HYDROXY-PROPIONYL-COA -> 5 H+ + CO-A + 3-HYDROXY-PROPIONATE in the peroxisome. RXN-6384:NIL (EC 3.1.2.4), no gene assigned.
- NAD + 3-HYDROXY-PROPIONATE -> H+ + NADH + MALONATE-S-ALD in the mitochondrion. 3-HYDROXYPROPIONATE-DEHYDROGENASE-RXN:NIL (EC 1.1.1.59), no gene assigned.